Transport, extracellular in Bacteroides sp. D20
Subsystem of AGORA 1.03 Bacteroides sp. D20, a genome-scale metabolic model of Bacteroides sp. D20. It holds 91 reactions and 57 genes.

reaction | equation | compartment | EC | gene rule | PMID
2OBUTt2r: 2-Oxobutanoate transport via proton symport, reversible | 2-Oxobutanoate [extracellular space] + H+ [extracellular space] ⇌ 2-Oxobutanoate [cytosol] + H+ [cytosol] | several | - | - | -
ACt2r: Acetate Reversible Transport via Proton Symport | acetate [extracellular space] + H+ [extracellular space] ⇌ acetate [cytosol] + H+ [cytosol] | several | - | - | -
ADNCNT3tc: Adenosine Transport Cnt3 | Adenosine [extracellular space] + H+ [extracellular space] ⇌ Adenosine [cytosol] + H+ [cytosol] | several | - | 585543.3.peg.2601 | -
ADOCBLabc: Adenosylcobalamin transport via ABC system | Adenosylcobalamin [extracellular space] + ATP [cytosol] + H2O [cytosol] → Adenosylcobalamin [cytosol] + ADP [cytosol] + H+ [cytosol] + phosphate [cytosol] | several | - | (585543.3.peg.2765 and 585543.3.peg.2766) or (585543.3.peg.3569 and 585543.3.peg.3570) | -
ALAt2r: L-Alanine Reversible Transport via Proton Symport | L-alanine [extracellular space] + H+ [extracellular space] ⇌ L-alanine [cytosol] + H+ [cytosol] | several | - | 585543.3.peg.2349 | -
ARBt2r: L-arabinose transport via proton symport | L-arabinose [extracellular space] + H+ [extracellular space] ⇌ L-arabinose [cytosol] + H+ [cytosol] | several | - | 585543.3.peg.299 | -
ARGabc: L-arginine transport via ABC system | L-argininium(1+) [extracellular space] + ATP [cytosol] + H2O [cytosol] → ADP [cytosol] + L-argininium(1+) [cytosol] + H+ [cytosol] + phosphate [cytosol] | several | 3.6.3.21 | - | -
ARSENBt2: arsenobetaine transport in via proton symport | Arsenobetaine [extracellular space] + H+ [extracellular space] ⇌ Arsenobetaine [cytosol] + H+ [cytosol] | several | - | 585543.3.peg.1133 | -
ASNt2r: L-asparagine reversible transport via proton symport | L-asparagine [extracellular space] + H+ [extracellular space] ⇌ L-asparagine [cytosol] + H+ [cytosol] | several | - | - | -
BTNabc: Biotin transport via ABC system | ATP [cytosol] + Biotin [extracellular space] + H2O [cytosol] → ADP [cytosol] + Biotin [cytosol] + H+ [cytosol] + phosphate [cytosol] | several | - | - | -
CA2abc: calcium transport via ABC system | ATP [cytosol] + calcium(2+) [extracellular space] + H2O [cytosol] → ADP [cytosol] + calcium(2+) [cytosol] + H+ [cytosol] + phosphate [cytosol] | several | 3.6.3, 3.6.3.8 | - | -
CBL1abc: Cob(1)alamin transport via ABC system | ATP [cytosol] + Cob(I)alamin [extracellular space] + H2O [cytosol] → ADP [cytosol] + Cob(I)alamin [cytosol] + H+ [cytosol] + phosphate [cytosol] | several | 3.6.3.33 | 585543.3.peg.2763 and 585543.3.peg.2765 and 585543.3.peg.2766 and 585543.3.peg.3569 and 585543.3.peg.3570 | -
CBL2abc: Cob(II)alamin transport via ABC system | ATP [cytosol] + Cob(II)alamin [extracellular space] + H2O [cytosol] → ADP [cytosol] + Cob(II)alamin [cytosol] + H+ [cytosol] + phosphate [cytosol] | several | - | (585543.3.peg.2765 and 585543.3.peg.2766) or (585543.3.peg.3569 and 585543.3.peg.3570) | -
CD2abc1: cadmium transport out via ABC system | ATP [cytosol] + Cadmium [cytosol] + H2O [cytosol] → ADP [cytosol] + Cadmium [extracellular space] + H+ [cytosol] + phosphate [cytosol] | several | 3.6.3.3, 3.6.3.46 | 585543.3.peg.1111 or 585543.3.peg.2673 or 585543.3.peg.536 | -
CHTBSabc: Chitobiose transport via ABC system | ATP [cytosol] + N,N-diacetylchitobiose [extracellular space] + H2O [cytosol] → ADP [cytosol] + N,N-diacetylchitobiose [cytosol] + H+ [cytosol] + phosphate [cytosol] | several | - | - | -
CO2t: CO2 Transporter via Diffusion | CO2 [extracellular space] ⇌ CO2 [cytosol] | several | - | - | -
CRO4t3: chromate transport out via proton antiport | chromate [cytosol] + H+ [extracellular space] ⇌ chromate [extracellular space] + H+ [cytosol] | several | - | (585543.3.peg.3153 and 585543.3.peg.3154) or (585543.3.peg.57 and 585543.3.peg.58) | -
CYTDt2r: Cytidine Transport in via Proton Symport, Reversible | Cytidine [extracellular space] + H+ [extracellular space] ⇌ Cytidine [cytosol] + H+ [cytosol] | several | - | 585543.3.peg.2601 | -
Coabc: Cobalt transport via ABC system | ATP [cytosol] + Co2+ [extracellular space] + H2O [cytosol] → ADP [cytosol] + Co2+ [cytosol] + H+ [cytosol] + phosphate [cytosol] | several | - | - | -
DADNt2r: deoxyadenosine transport in via proton symport reversible | 2-deoxyadenosine [extracellular space] + H+ [extracellular space] ⇌ 2-deoxyadenosine [cytosol] + H+ [cytosol] | several | - | 585543.3.peg.2601 | -
DALAt2r: D-Alanine Transport via Proton Symport | D-alanine [extracellular space] + H+ [extracellular space] ⇌ D-alanine [cytosol] + H+ [cytosol] | several | - | 585543.3.peg.2349 | -
DCYTt2r: deoxycytidine transport in via proton symport reversible | Deoxycytidine [extracellular space] + H+ [extracellular space] ⇌ Deoxycytidine [cytosol] + H+ [cytosol] | several | - | 585543.3.peg.2601 | -
DDCAt: Fatty acid (dodecanoate) transport via facilitated irreversible diffusion | laurate [extracellular space] ⇌ laurate [cytosol] | several | - | - | -
DGSNt2: deoxyguanosine transport in via proton symport | Deoxyguanosine [extracellular space] + H+ [extracellular space] → Deoxyguanosine [cytosol] + H+ [cytosol] | several | - | 585543.3.peg.2601 | -
DINSt2: deoxyinosine transport in via proton symport | Deoxyinosine [extracellular space] + H+ [extracellular space] → Deoxyinosine [cytosol] + H+ [cytosol] | several | - | 585543.3.peg.2601 | -
DURIt2: deoxyuridine transport in via proton symport | Deoxyuridine [extracellular space] + H+ [extracellular space] → Deoxyuridine [cytosol] + H+ [cytosol] | several | - | 585543.3.peg.2601 | -
D_LACt2: D-Lactate Transport via Proton Symport | H+ [extracellular space] + (R)-lactate [extracellular space] ⇌ H+ [cytosol] + (R)-lactate [cytosol] | several | - | - | -
FE2abc: iron (II) transport via ABC system | ATP [cytosol] + Fe2+ [extracellular space] + H2O [cytosol] → ADP [cytosol] + Fe2+ [cytosol] + H+ [cytosol] + phosphate [cytosol] | several | - | 585543.3.peg.2829 | -
FE3abc: iron (III) transport via ABC system | ATP [cytosol] + Fe3+ [extracellular space] + H2O [cytosol] → ADP [cytosol] + Fe3+ [cytosol] + H+ [cytosol] + phosphate [cytosol] | several | 3.6.3.30 | - | -
FORt2r: formate transport in via proton symport | Formate [extracellular space] + H+ [extracellular space] ⇌ Formate [cytosol] + H+ [cytosol] | several | - | - | -
GALTpts: Galactitol transport via PEP:Pyr PTS | galactitol [extracellular space] + Phosphoenolpyruvate [cytosol] → Galactitol 1-phosphate [cytosol] + pyruvate [cytosol] | several | - | 585543.3.peg.429 | -
GALURt2r: galacturonate transport in via proton symport | D-Galacturonate [cytosol] + H+ [cytosol] ⇌ D-Galacturonate [extracellular space] + H+ [extracellular space] | several | - | 585543.3.peg.431 | -
GALt2_2: D-Galactose Transport via Proton Symport | D-Galactose [extracellular space] + 2 H+ [extracellular space] ⇌ D-Galactose [cytosol] + 2 H+ [cytosol] | several | - | 585543.3.peg.299 | -
GCALDt: Glycoaldehydye reversible transport | glycolaldehyde [extracellular space] ⇌ glycolaldehyde [cytosol] | several | - | - | -
GLCURt2r: glucuronate transport in via proton symport | D-glucuronate [extracellular space] + H+ [extracellular space] ⇌ D-glucuronate [cytosol] + H+ [cytosol] | several | - | 585543.3.peg.431 | -
GLYBt2r: Glycine betaine transport via proton symport, reversible | glycine betaine [extracellular space] + H+ [extracellular space] ⇌ glycine betaine [cytosol] + H+ [cytosol] | several | - | 585543.3.peg.1133 | -
GSNt2r: Guanosine Transport in via Proton Symport Reversible | Guanosine [extracellular space] + H+ [extracellular space] ⇌ Guanosine [cytosol] + H+ [cytosol] | several | - | 585543.3.peg.2601 | -
H2Ot: H2O Transport via Diffusion | H2O [extracellular space] ⇌ H2O [cytosol] | several | - | - | -
H2td: hydrogen transport | Hydrogen [cytosol] ⇌ Hydrogen [extracellular space] | several | - | - | -
HDCAtr: Fatty Acid Transport via Diffusion | Hexadecanoate (n-C16:0) [extracellular space] ⇌ Hexadecanoate (n-C16:0) [cytosol] | several | - | - | -
HEMEti: Heme transport via ABC system | ATP [cytosol] + H2O [cytosol] + Protoheme [extracellular space] → ADP [cytosol] + H+ [cytosol] + Protoheme [cytosol] + phosphate [cytosol] | several | 3.6.3.41 | - | -
HG2abc: Mercury (Hg+2) ABC transporter | ATP [cytosol] + H2O [cytosol] + Hg2+ [cytosol] → ADP [cytosol] + H+ [cytosol] + Hg2+ [extracellular space] + phosphate [cytosol] | several | - | 585543.3.peg.1111 or 585543.3.peg.2673 or 585543.3.peg.536 | -
INDOLEt2r: Indole transport via proton symport, reversible | H+ [extracellular space] + Indole [extracellular space] ⇌ H+ [cytosol] + Indole [cytosol] | several | - | - | -
INSt2: Inosine Transport in via Proton Symport, Reversible | H+ [extracellular space] + Inosine [extracellular space] ⇌ H+ [cytosol] + Inosine [cytosol] | several | - | 585543.3.peg.2601 | -
ISOBUTt2r: Isobutyrate transport via proton symport | H+ [extracellular space] + Isobutyrate, 2-Methylpropanoate [extracellular space] ⇌ H+ [cytosol] + Isobutyrate, 2-Methylpropanoate [cytosol] | several | - | - | -
ISOCAPRt2r: Isocaproate transport via proton symport | H+ [extracellular space] + Isocaproate [extracellular space] ⇌ H+ [cytosol] + Isocaproate [cytosol] | several | - | - | -
ISOVALt2r: Isovalerate transport via proton symport | H+ [extracellular space] + Isovalerate, 3-Methylbutanoate [extracellular space] ⇌ H+ [cytosol] + Isovalerate, 3-Methylbutanoate [cytosol] | several | - | - | -
LEUt2r: L-leucine reversible transport via proton symport | H+ [extracellular space] + L-leucine [extracellular space] ⇌ H+ [cytosol] + L-leucine [cytosol] | several | - | - | -
LYSt3r: L-lysine transport out via proton antiport reversible | H+ [extracellular space] + L-lysinium(1+) [cytosol] ⇌ H+ [cytosol] + L-lysinium(1+) [extracellular space] | several | - | 585543.3.peg.63 | -
MANTRabc: mannotriose transport via ABC transporter | ATP [cytosol] + H2O [cytosol] + mannotriose (beta-1,4) [extracellular space] → ADP [cytosol] + H+ [cytosol] + mannotriose (beta-1,4) [cytosol] + phosphate [cytosol] | several | - | - | -
METSOX1abc: L-methionine S-oxide transport via ABC system | ATP [cytosol] + H2O [cytosol] + L-Methionine Sulfoxide [extracellular space] → ADP [cytosol] + H+ [cytosol] + L-Methionine Sulfoxide [cytosol] + phosphate [cytosol] | several | - | - | -
METSOXR1r: L-methionine-S-oxide reductase, reversible | L-Methionine Sulfoxide + Reduced thioredoxin ⇌ H2O + L-methionine + Oxidized thioredoxin | cytosol | - | 585543.3.peg.2414 | -
METt2r: L-methionine reversible transport via proton symport | H+ [extracellular space] + L-methionine [extracellular space] ⇌ H+ [cytosol] + L-methionine [cytosol] | several | - | - | -
MNt2: manganese transport in via proton symport | H+ [extracellular space] + Mn2+ [extracellular space] → H+ [cytosol] + Mn2+ [cytosol] | several | - | 585543.3.peg.1141 | -
NACt2r: Nicotinic acid transport by proton symport reversible | H+ [cytosol] + Nicotinate [cytosol] ⇌ H+ [extracellular space] + Nicotinate [extracellular space] | several | - | - | -
NAt3_1: Sodium Proton Antiporter (H:Na Is 1:1) | H+ [extracellular space] + Sodium [cytosol] ⇌ H+ [cytosol] + Sodium [extracellular space] | several | - | 585543.3.peg.1146 or 585543.3.peg.1571 or 585543.3.peg.1571 | -
NH4tb: Transport of Ammonium ion | Ammonium [extracellular space] ⇌ Ammonium [cytosol] | several | - | - | -
O2t: O2 Transport (Diffusion) | O2 [extracellular space] ⇌ O2 [cytosol] | several | - | - | -
OCDCAtr: Fatty Acid Transport via Diffusion | octadecanoate (n-C18:0) [extracellular space] ⇌ octadecanoate (n-C18:0) [cytosol] | several | - | - | -
PBt: Lead (Pb+2) ABC transporter | ATP [cytosol] + H2O [cytosol] + Lead [cytosol] → ADP [cytosol] + H+ [cytosol] + Lead [extracellular space] + phosphate [cytosol] | several | - | 585543.3.peg.1111 or 585543.3.peg.2673 or 585543.3.peg.536 | -
PIabc: phosphate transport via ABC system | ATP [cytosol] + H2O [cytosol] + phosphate [extracellular space] → ADP [cytosol] + H+ [cytosol] + 2 phosphate [cytosol] | several | 3.6.3.27 | 585543.3.peg.2936 and 585543.3.peg.2937 and 585543.3.peg.2938 and 585543.3.peg.2939 | -
PIt6b: Transport of Orthophosphate | H+ [extracellular space] + phosphate [extracellular space] ⇌ H+ [cytosol] + phosphate [cytosol] | several | - | 585543.3.peg.1046 or 585543.3.peg.2484 | -
PIt7ir | 3 Sodium [extracellular space] + phosphate [extracellular space] → 3 Sodium [cytosol] + phosphate [cytosol] | several | - | 585543.3.peg.1425 | -
PPAt2r: Propionate transport via proton symport reversible | H+ [cytosol] + propionate [cytosol] ⇌ H+ [extracellular space] + propionate [extracellular space] | several | - | - | -
PPIt2e: Diphosphate export via proton symport | H+ [cytosol] + Diphosphate [cytosol] → H+ [extracellular space] + Diphosphate [extracellular space] | several | - | 585543.3.peg.1046 or 585543.3.peg.2484 | -
PTRCabc: Putrescine-ABC transport | ATP [cytosol] + H2O [cytosol] + Putrescine [extracellular space] → ADP [cytosol] + H+ [cytosol] + phosphate [cytosol] + Putrescine [cytosol] | several | 3.6.3.31 | 585543.3.peg.1075 and 585543.3.peg.1076 and 585543.3.peg.1077 and 585543.3.peg.1078 | -
PYDAMtr: Transport of Pyridoxamine via Diffusion | Pyridoxamine [extracellular space] ⇌ Pyridoxamine [cytosol] | several | - | 585543.3.peg.140 | -
PYDXNtr: Transport of Pyridoxine via Diffusion | Pyridoxine [extracellular space] ⇌ Pyridoxine [cytosol] | several | - | 585543.3.peg.140 | -
PYDXtr: Transport of Pyridoxal | Pyridoxal [extracellular space] ⇌ Pyridoxal [cytosol] | several | - | 585543.3.peg.140 | -
RMNt2: L-rhamnose transport via proton symport | H+ [extracellular space] + L-Rhamnose [extracellular space] ⇌ H+ [cytosol] + L-Rhamnose [cytosol] | several | - | 585543.3.peg.1539 or 585543.3.peg.1632 or 585543.3.peg.322 | -
SERt2r: L-serine reversible transport via proton symport | H+ [extracellular space] + L-serine [extracellular space] ⇌ H+ [cytosol] + L-serine [cytosol] | several | - | - | -
SO4t2: sulfate transport in via proton symport | H+ [extracellular space] + sulfate [extracellular space] ⇌ H+ [cytosol] + sulfate [cytosol] | several | - | 585543.3.peg.2041 or 585543.3.peg.990 | -
SPMDabc: spermidine transport via ABC system | ATP [cytosol] + H2O [cytosol] + Spermidine [extracellular space] → ADP [cytosol] + H+ [cytosol] + phosphate [cytosol] + Spermidine [cytosol] | several | 3.6.3.31 | 585543.3.peg.1075 and 585543.3.peg.1076 and 585543.3.peg.1077 and 585543.3.peg.1078 | -
STYSabc: stachyose transport via ABC system (import) | ATP [cytosol] + H2O [cytosol] + Stachyose [extracellular space] → ADP [cytosol] + H+ [cytosol] + phosphate [cytosol] + Stachyose [cytosol] | several | - | - | -
SUCCt2r: succinate transport via proton symport | H+ [extracellular space] + Succinate [extracellular space] ⇌ H+ [cytosol] + Succinate [cytosol] | several | - | - | -
THMDt2r: Thymidine Transport in via Proton Symport Reversible | H+ [extracellular space] + Thymidine [extracellular space] ⇌ H+ [cytosol] + Thymidine [cytosol] | several | - | 585543.3.peg.2601 | -
THRt2r: L-threonine reversible transport via proton symport | H+ [extracellular space] + L-threonine [extracellular space] ⇌ H+ [cytosol] + L-threonine [cytosol] | several | - | - | -
TTDCAtr: Tetradecanoate (Transport) | tetradecanoate (n-C14:0) [extracellular space] ⇌ tetradecanoate (n-C14:0) [cytosol] | several | - | - | -
UREAt: Urea Transport via Facilitate Diffusion | Urea [extracellular space] ⇌ Urea [cytosol] | several | - | - | -
URIt2r: Uridine Transport in via Proton Symport Reversible | H+ [extracellular space] + Uridine [extracellular space] ⇌ H+ [cytosol] + Uridine [cytosol] | several | - | 585543.3.peg.2601 | -
VALt2r: L-valine reversible transport via proton symport | H+ [extracellular space] + L-valine [extracellular space] ⇌ H+ [cytosol] + L-valine [cytosol] | several | - | - | -
XYLt: D-Xylose Reversible Transport | aldehydo-D-xylose [extracellular space] ⇌ aldehydo-D-xylose [cytosol] | several | - | 585543.3.peg.1684 or 585543.3.peg.299 or 585543.3.peg.330 or 585543.3.peg.3381 | -
ZNabc: zinc transport via ABC system | ATP [cytosol] + H2O [cytosol] + Zinc [extracellular space] → ADP [cytosol] + H+ [cytosol] + phosphate [cytosol] + Zinc [cytosol] | several | 3.6.3.5 | 585543.3.peg.2118 and 585543.3.peg.2119 and 585543.3.peg.513 | -
r2137: Major Facilitator(MFS) TCDB:2.A.1.14.6 | Chloride [extracellular space] ⇌ Chloride [cytosol] | several | - | 585543.3.peg.2341 | -
Cuabc: Copper transport via ABC system | ATP [cytosol] + Cu2+ [extracellular space] + H2O [cytosol] → ADP [cytosol] + Cu2+ [cytosol] + H+ [cytosol] + phosphate [cytosol] | several | 3.6.3.4 | 585543.3.peg.1111 or 585543.3.peg.2673 or 585543.3.peg.536 | -
Cut1: Copper export via ATPase | ATP [cytosol] + Cu2+ [cytosol] + H2O [cytosol] → ADP [cytosol] + Cu2+ [extracellular space] + H+ [cytosol] + phosphate [cytosol] | several | 3.6.3, 3.6.3.4 | 585543.3.peg.1111 or 585543.3.peg.2673 or 585543.3.peg.536 | -
HKt: H+/K+ Gastric/Non-Gastric P-ATPase And ABC ATPase | ATP [cytosol] + H2O [cytosol] + potassium [extracellular space] → ADP [cytosol] + H+ [extracellular space] + potassium [cytosol] + phosphate [cytosol] | several | 3.6.3.10, 3.6.3.12 | 585543.3.peg.1689 and 585543.3.peg.1690 and 585543.3.peg.1691 | -
Kt1r: potassium transport via uniport reversible (facilitated diffusion) | potassium [extracellular space] ⇌ potassium [cytosol] | several | - | 585543.3.peg.601 | -
Kt3: potassium proton antiporter irreversible | H+ [extracellular space] + potassium [cytosol] → H+ [cytosol] + potassium [extracellular space] | several | - | (585543.3.peg.2774 and 585543.3.peg.2775) or (585543.3.peg.440 and 585543.3.peg.441) | -
MG2abc: magnesium transport via ABC system | ATP [cytosol] + H2O [cytosol] + magnesium [extracellular space] → ADP [cytosol] + H+ [cytosol] + magnesium [cytosol] + phosphate [cytosol] | several | 3.6.3.2 | - | -
MGt5: magnesium transport in/out via permease (no H+) | magnesium [cytosol] ⇌ magnesium [extracellular space] | several | - | 585543.3.peg.469 | -

Genes: 585543.3.peg.2601, 585543.3.peg.2765, 585543.3.peg.2766, 585543.3.peg.3569, 585543.3.peg.3570, 585543.3.peg.2349, 585543.3.peg.299, 585543.3.peg.1133, 585543.3.peg.2763, 585543.3.peg.1111, 585543.3.peg.2673, 585543.3.peg.536, 585543.3.peg.3153, 585543.3.peg.3154, 585543.3.peg.57, 585543.3.peg.58, 585543.3.peg.2829, 585543.3.peg.429, 585543.3.peg.431, 585543.3.peg.1689, 585543.3.peg.1690, 585543.3.peg.1691, 585543.3.peg.601, 585543.3.peg.2774, 585543.3.peg.2775, 585543.3.peg.440, 585543.3.peg.441, 585543.3.peg.63, 585543.3.peg.2414, 585543.3.peg.469, 585543.3.peg.1141, 585543.3.peg.1146, 585543.3.peg.1571, 585543.3.peg.2936, 585543.3.peg.2937, 585543.3.peg.2938, 585543.3.peg.2939, 585543.3.peg.1046, 585543.3.peg.2484, 585543.3.peg.1425, 585543.3.peg.1075, 585543.3.peg.1076, 585543.3.peg.1077, 585543.3.peg.1078, 585543.3.peg.140, 585543.3.peg.1539, 585543.3.peg.1632, 585543.3.peg.322, 585543.3.peg.2041, 585543.3.peg.990, 585543.3.peg.1684, 585543.3.peg.330, 585543.3.peg.3381, 585543.3.peg.2118, 585543.3.peg.2119, 585543.3.peg.513, 585543.3.peg.2341